1262868.0 (lanl/friendlyNets): Glycolysis / Gluconeogenesis
Organism: Cryptobacterium sp. CAG:338
14 reactions and 17 genes.
The model file names no subsystems; reactions are grouped by the subsystem or pathway that their identifiers have in BiGG, VMH, KEGG or MetaCyc, so a group may be only a fragment of its pathway.

reaction | equation | compartment | EC | gene rule | PMID
D-Glyceraldehyde-3-phosphate:NAD+ oxidoreductase(phosphorylating) | NAD + Phosphate + Glyceraldehyde3-phosphate <-> 1,3-Bisphospho-D-glycerate + NADH + H+ | cytosol | 1.2.1.12, 1.2.1.59 | CDD78028.1 | -
ATP:3-phospho-D-glycerate 1-phosphotransferase | ATP + 3-Phosphoglycerate <-> ADP + 1,3-Bisphospho-D-glycerate | cytosol | 2.7.2.3 | CDD78026.1 | -
beta-D-Glucose 6-phosphate ketol-isomerase | beta-D-Glucose 6-phosphate <-> D-fructose-6-phosphate | cytosol | 5.3.1.9 | CDD77421.1 | -
(S)-Lactate:NAD+ oxidoreductase | NAD + L-Lactate <-> NADH + Pyruvate + H+ | cytosol | 1.1.1.27 | CDD77107.1 | -
ATP:pyruvate 2-O-phosphotransferase | ATP + Pyruvate -> Phosphoenolpyruvate + ADP + H+ | cytosol | 2.7.1.40 | CDD75529.1 | -
2-phospho-D-glycerate hydro-lyase (phosphoenolpyruvate-forming) | 2-Phospho-D-glycerate <-> H2O + Phosphoenolpyruvate | cytosol | 4.2.1.11 | CDD75650.1 | -
pyruvate:thiamin diphosphate acetaldehydetransferase (decarboxylating) | Pyruvate + TPP + H+ -> 2-Hydroxyethyl-ThPP + CO2 | cytosol | 1.2.4.1, 2.2.1.6, 4.1.1.1 | CDD77739.1 and CDD77738.1 | -
pyruvate:ferredoxin 2-oxidoreductase (CoA-acetylating) | CoA + Pyruvate + 2 Oxidizedferredoxin -> CO2 + Acetyl-CoA + H+ + 2 Reducedferredoxin | cytosol | 1.2.7.-, 1.2.7.1 | CDD75815.1 or CDD75816.1 or CDD75818.1 | -
D-glyceraldehyde-3-phosphate aldose-ketose-isomerase | Glyceraldehyde3-phosphate <-> Glycerone-phosphate | cytosol | 5.3.1.1 | CDD78024.1 | -
2-Phospho-D-glycerate 2,3-phosphomutase | 2-Phospho-D-glycerate <-> 3-Phosphoglycerate | cytosol | 5.4.2.1, 5.4.2.11, 5.4.2.12 | CDD76638.1 | -
Ethanol:NAD+ oxidoreductase | Ethanol + NAD <-> NADH + H+ + Acetaldehyde | cytosol | 1.1.1.1, 1.1.1.71 | CDD76152.1 or CDD76150.1 | -
Acetaldehyde:NAD+ oxidoreductase | H2O + NAD + Acetaldehyde -> NADH + Acetate + 2 H+ | cytosol | 1.2.1.3, 1.2.1.5 | CDD76149.1 | -
Acetaldehyde:NADP+ oxidoreductase | H2O + NADP + Acetaldehyde <-> NADPH + Acetate + 2 H+ | cytosol | 1.2.1.3, 1.2.1.4, 1.2.1.5 | CDD77524.1 | -
alpha-D-Glucose 1-phosphate 1,6-phosphomutase | Glucose-1-phosphate -> D-glucose-6-phosphate | cytosol | 5.4.2.2, 5.4.2.5 | - | -

Genes: CDD75529.1, CDD78028.1, CDD76149.1, CDD77421.1, CDD77107.1, CDD78024.1, CDD78026.1, CDD76638.1, CDD76152.1, CDD76150.1, CDD77739.1, CDD77738.1, CDD75650.1, CDD77524.1, CDD75815.1, CDD75816.1, CDD75818.1